Model Exported from COBRA Toolbox (hongzhonglu/yeast_GEM_multi_omics_analysis): Thiamine metabolism
Organism: Saccharomyces cerevisiae S288C
11 reactions and 7 genes.

reaction | equation | compartment | EC | gene rule | PMID
thiamin diphosphatase | 2 H2O + TDP -> H+ + 2 phosphate + thiamine | cytoplasm | - | PHO3 [YBR092C] | -
thiamin phosphatase | H2O + TMP -> phosphate + thiamine | cytoplasm | - | PHO3 [YBR092C] | -
4-amino-5-hydroxymethyl-2-methylpyrimidine synthetase | 5'-phosphoribosyl-5-aminoimidazole -> 4-amino-5-hydroxymethyl-2-methylpyrimidine + glycolaldehyde + H+ + phosphate | cytoplasm | - | THI5 [YFL058W] | -
hydroxymethylpyrimidine kinase (ATP) | 4-amino-5-hydroxymethyl-2-methylpyrimidine + ATP -> 4-amino-2-methyl-5-phosphomethylpyrimidine + ADP + H+ | cytoplasm | - | THI20 [YOL055C] or THI21 [YPL258C] or THI22 [YPR121W] | -
phosphomethylpyrimidine kinase | 4-amino-2-methyl-5-phosphomethylpyrimidine + ATP -> 4-amino-2-methyl-5-diphosphomethylpyrimidine + ADP | cytoplasm | - | THI20 [YOL055C] or THI21 [YPL258C] or THI22 [YPR121W] | -
thiamine-phosphate diphosphorylase | 4-amino-2-methyl-5-diphosphomethylpyrimidine + 4-methyl-5-(2-phosphonooxyethyl)thiazole + H+ -> diphosphate + TMP | cytoplasm | - | THI6 [YPL214C] | -
thiamine-phosphate kinase | ATP + TMP -> ADP + TDP | cytoplasm | - | - | -
thiaminase | H2O + thiamine -> 4-amino-5-hydroxymethyl-2-methylpyrimidine + 5-(2-hydroxyethyl)-4-methylthiazole + H+ | cytoplasm | - | - | -
thiazole phosphate synthesis (ribose 5-phosphate) | H+ + L-cysteine + L-glycine + O-acetyl-L-homoserine + ribose-5-phosphate -> 4-methyl-5-(2-phosphonooxyethyl)thiazole + acetate + ammonium + CO2 + gamma-aminobutyrate + 3 H2O + pyruvate | cytoplasm | - | - | -
thiazole phosphate synthesis (xylulose 5-phosphate) | D-xylulose 5-phosphate + H+ + L-cysteine + L-glycine + O-acetyl-L-homoserine -> 4-methyl-5-(2-phosphonooxyethyl)thiazole + acetate + ammonium + CO2 + gamma-aminobutyrate + 3 H2O + pyruvate | cytoplasm | - | - | -
farnesyl diphosphatase | farnesyl diphosphate + H2O -> diphosphate + farnesol | cytoplasm | - | PHO8 [YDR481C] | -

Genes: THI20, THI21, THI22, PHO3, THI6, THI5, PHO8